Lactobacillus plantarum strain Lp998 (Tjmoutinho/Lactobacillus): Geraniol degradation
Organism: Lactiplantibacillus plantarum
3 reactions and 1 gene.
The model file names no subsystems; reactions are grouped by the subsystem or pathway that their identifiers have in BiGG, VMH, KEGG or MetaCyc, so a group may be only a fragment of its pathway.

reaction | equation | compartment | EC | gene rule | PMID
rxn07875 | H2O + NAD + Geranial <=> NADH + 2 H+ + Geranic acid | cytosol | 1.2.1.-, 1.2.1.86 | 1590_._484_._peg_._1357 | -
rxn07876 | H2O + NAD + (R)-(+)-Citronellal <=> NADH + 2 H+ + Citronellate | cytosol | 1.2.1.- | 1590_._484_._peg_._1357 | -
rxn07885 | H2O + NAD + (S)-(-)-Citronellal <=> NADH + 2 H+ + Citronellate | cytosol | 1.2.1.- | 1590_._484_._peg_._1357 | -